Exchange and demand reactions in an organism or community that the file does not name
Subsystem of iEC1364_W_p_coumarate (ivanmm25/FLYCOP_tools), a genome-scale metabolic model of an organism or community that the file does not name. It holds 184 reactions.

Boundary reactions, extracellular space, leaves the system: Core oligosaccharide lipid A; Core oligosaccharide lipid A diphosphate; Coprogen; Coprogen unloaded (no Fe(III)); Fe(III)dicitrate; D-Carnitine; Ferric 2,3-dihydroxybenzoylserine; Fe(III)hydroxamate; Fe(III)hydoxamate, unloaded; Cu+; Ferrichrome minus Fe(III); Fe-enterobactin; Hydrogen cyanide; Generic ferrioxamine-Fe-III; Ferroxamine minus Fe(3); D-Cysteine; Fructoselysine; L-Cysteine; L-Fucose; D-Allose; N-Acetyl-D-glucosamine(anhydrous)N-Acetylmuramic acid; L-Arabinose; Aerobactin minus Fe3; Aerobactin; L-Arginine; L-Ascorbate; Fusidic acid; D-Glucose 1-phosphate; Sn-Glycero-3-phosphocholine; Sn-Glycero-3-phosphoethanolamine; Glycerophosphoglycerol; Sn-Glycero-3-phospho-1-inositol; Glycerophosphoserine; Beta D-Galactose; L-Asparagine; Alpha-D-Galactose 1-phosphate; L-Aspartate; DAMP; D-Galactarate; D-Galactonate; Decanoate (n-C10:0); L-Galactonate; DCMP; D-Glucosamine 6-phosphate; GDP; D-Glucose; Chloramphenicol; D-Glucuronate 1-phosphate; L-Glutamine; L-Glutamate; DGMP; D-Glyceraldehyde; (R)-Glycerate; Glycerol 2-phosphate; Dihydroxyacetone; DIMP C10H12N4O7P; GMP; (R)-Propane-1,2-diol; (S)-Propane-1,2-diol; 1,4-alpha-D-glucan; Hepta-acylated core oligosaccharide lipid A (E. coli); 2',3'-Cyclic AMP; Hepta-acylated KDO(2)-lipid (A); 2',3'-Cyclic CMP; 2',3'-Cyclic GMP; 2',3'-Cyclic UMP; Hexadecenoate (n-C16:1); 2,3-diaminopropionate; Doxorubicin; Meso-2,6-Diaminoheptanedioate; L-Histidine; L-Homoserine; Hexanoate (n-C6:0); 3,4-Dihydroxyphenylacetaldehyde; 3 AMP; 3 CMP; Guanosine 3 phosphate; 3-hydroxycinnamic acid; 3-Hydroxypropanoate; DUMP; 3-(3-hydroxy-phenyl)propionate; 3 UMP; L-Idonate; (enterobacterial common antigen)x4 core oligosaccharide lipid A; 5-Dehydro-D-gluconate; L-Isoleucine; IMP; 5-Methylthio-D-ribose; Phosphoethanolamine KDO(2)-lipid (A); L-alanine-D-glutamate; L-alanine-D-glutamate-meso-2,6-diaminoheptanedioate; L-alanine-D-glutamate-meso-2,6-diaminoheptanedioate-D-alanine; Enterochelin; L-alanine-L-glutamate; KDO(2)-lipid IV(A); D-Lactate; L-Lactate; N-Acetyl-D-galactosamine 1-phosphate; L-Leucine; KDO(2)-lipid (A); Cold adapted KDO(2)-lipid (A); N-Acetyl-D-glucosamine 1-phosphate; N-Acetylmuramate; Lipoate; L-Lysine; L-Lyxose; D-Malate; L-Malate; 4-Amino-4-deoxy-L-arabinose modified core oligosaccharide lipid A; O-Acetyl-L-serine; D-Fructose 6-phosphate; Silver; Maltopentaose; Agmatine; Maltotetraose; Beta-Alanine; D-Alanine; L-Alanine; 2(alpha-D-Mannosyl)-D-glycerate; D-Methionine; L-Methionine; L-methionine-R-sulfoxide; L-Methionine Sulfoxide; Minocycline; Myo-Inositol hexakisphosphate; S-Methyl-L-methionine; Sulfur dioxide; D-tartrate; L-tartrate; Thiocyanate; L-Threonine; L-Threonine O-3-phosphate; Novobiocin; (O16 antigen)x4 core oligosaccharide lipid A; Superoxide anion; L-Tryptophan; Octanoate (n-C8:0); Tetradecenoate (n-C14:1); Tetracycline; Phenylacetaldehyde; L-Tyrosine; Phosphotyrosine; L-Phenylalanine; (R)-Pantothenate; UDP-N-acetyl-D-glucosamine; UDP-N-acetyl-D-galactosamine; UDPglucose; UDPgalactose; UDP-D-glucuronate; L-Proline.

Boundary reactions, extracellular space, leaves the system: UMP; L-Prolinylglycine; Psicoselysine; O-Phospho-L-serine; L-Valine; Xanthosine 5'-phosphate; Quinate; D-Xylose; L-Xylulose; Alpha-D-Ribose 5-phosphate; Rifampin; D-Ribose; D-Sorbitol; D-Serine; L-Serine; 3 Hydroxyphenylacetic acid; 3 Nitrotyramine; 4 Hydroxyphenylacetic acid; 6 Aminopenicillanic acid; 2 3 2'3' Tetrakis beta hydroxymyristoyl D glucosaminyl 1 6 beta D glucosamine 1 4' bisphosphate; O6 antigen x4 core oligosaccharide lipid A; Penicillin G; D Arabinose; trans 4 Hydroxycinnamate e.

Boundary reactions, cytosol, leaves the system: P-Cresol; 5'-deoxyribose; Aminoacetaldehyde; S-Adenosyl-4-methylthio-2-oxobutanoate; (2R,4S)-2-methyl-2,3,3,4-tetrahydroxytetrahydrofuran; Oxamate; 4-Hydroxy-benzyl alcohol; 4-hydroxy-5-methyl-3(2H)-furanone.

Boundary reactions, extracellular space, both ways: Selenite; Tungstate.